One subsystem of AGORA 1.03 Blastococcus massiliensis AP3, a genome-scale metabolic model of Blastococcus massiliensis AP3: 10 reactions and 10 genes.

1. Erythrose 4-phosphate dehydrogenase, EC 1.2.1.72
   D-Erythrose 4-phosphate + Water + Nicotinamide adenine dinucleotide <-> 4-Phospho-D-erythronate + 2 proton + Nicotinamide adenine dinucleotide - reduced  (cytosol)
   Genes: g.208017.CDS.3669

2. Pyridoxine biosynthesis glutamine amidotransferase
   Glyceraldehyde 3-phosphate + L-glutamine + D-ribulose 5-phosphate(2-) -> L-glutamate(1-) + 3 Water + proton + hydrogenphosphate + Pyridoxal 5-phosphate  (cytosol)
   Genes: g.208017.CDS.788 or g.208017.CDS.637

3. O-Phospho-4-hydroxy-L-threonine:2-oxoglutarate aminotransferase, EC 2.6.1.52
   L-glutamate(1-) + 2-Oxo-3-hydroxy-4-phosphobutanoate <-> 2-Oxoglutarate + O-Phospho-4-hydroxy-L-threonine  (cytosol)
   Genes: g.208017.CDS.1474

4. 4-Hydroxy-L-threonine synthase, EC 4.2.3, 4.2.3.1
   Water + O-Phospho-4-hydroxy-L-threonine -> 4-Hydroxy-L-threonine + hydrogenphosphate  (cytosol)
   Genes: g.208017.CDS.1696 or g.208017.CDS.1544

5. Pyridoxamine Kinase, EC 2.7.1.35
   ATP + Pyridoxamine -> ADP + proton + Pyridoxamine 5-phosphate  (cytosol)
   Genes: g.208017.CDS.3397 or g.208017.CDS.1914

6. Pyridoxamine 5-Phosphate Oxidase
   Water + O2 + Pyridoxamine 5-phosphate -> Hydrogen peroxide + Ammonium + Pyridoxal 5-phosphate  (cytosol)
   Genes: g.208017.CDS.1286 or g.208017.CDS.3155

7. Pyridoxal Kinase, EC 2.7.1.35
   ATP + Pyridoxal -> ADP + proton + Pyridoxal 5-phosphate  (cytosol)
   Genes: g.208017.CDS.3397 or g.208017.CDS.1914

8. Pyridoxine Kinase, EC 2.7.1.35
   ATP + Pyridoxine -> ADP + proton + Pyridoxine 5-phosphate  (cytosol)
   Genes: g.208017.CDS.3397 or g.208017.CDS.1914

9. Pyridoxine 5-Phosphate Oxidase
   O2 + Pyridoxine 5-phosphate -> Hydrogen peroxide + Pyridoxal 5-phosphate  (cytosol)
   Genes: g.208017.CDS.3155 or g.208017.CDS.1286

10. pyridoxine 5-phosphate oxidase (anaerboic
   Nicotinamide adenine dinucleotide + Pyridoxine 5-phosphate -> proton + Nicotinamide adenine dinucleotide - reduced + Pyridoxal 5-phosphate  (cytosol)

Subsystem: Vitamin B6 metabolism